SRR9220613.asm1 (Gibbons-Lab/2021_microbiome_course_data): Amino Acid Metabolism
Organism: an organism or community that the file does not name
49 reactions and 20 genes.
The model file names no subsystems; reactions are grouped by the subsystem or pathway that their identifiers have in BiGG, VMH, KEGG or MetaCyc, so a group may be only a fragment of its pathway.

1. 2 methylbutanal dehydrogenase acid forming
   2 methylbutyraldehyde + H2O + NAD+ <-> 2 methyl butanoic acid + 2 H+ + NADH  (cytosol)

2. Acetolactate synthase, EC 2.2.1.6
   (S)-2-Acetolactate + Thiamine diphosphate <-> Hydroxy ethyl Thiamin diphosphate + Pyruvate  (cytosol)
   Genes: k141_27_5

3. O3-Acetyl-L-serine acetate-lyase (adding hydrogen sulfide)
   O-Acetyl-L-serine + Reduced thioredoxin + Thiosulfate -> Acetate + L-Cysteine + Sulfite + Oxidized thioredoxin + H+  (cytosol)
   Genes: k141_21_158

4. Aspartate transaminase
   2-Oxoglutarate + L-Cysteine -> L-Glutamate + Mercaptopyruvate  (cytosol)
   Genes: k141_21_288

5. Aminopeptidase
   Ala L glu L + H2O <-> L-Alanine + L-Glutamate  (cytosol)
   Genes: k141_30_439

6. L-alanine dehydrogenase, EC 1.4.1.1
   L-Alanine + H2O + NAD+ -> H+ + NADH + Ammonium + Pyruvate  (cytosol)
   Genes: k141_39_20

7. Aminopeptidase
   Ala-Gln + H2O <-> L-Alanine + L-Glutamine  (cytosol)
   Genes: k141_30_439

8. Aminopeptidase
   Ala L asp L + H2O <-> L-Alanine + L-Aspartate  (cytosol)
   Genes: k141_30_439

9. Aminopeptidase
   H2O + H+ + Met L ala L C8H16N2O3S <-> L-Alanine + L-Methionine  (cytosol)
   Genes: k141_30_439

10. Aminopeptidase
   Ala-L-Thr-L + H2O <-> L-Alanine + L-Threonine  (cytosol)
   Genes: k141_30_439

11. Aminopeptidase
   L-alanylglycine + H2O <-> L-Alanine + Glycine  (cytosol)
   Genes: k141_30_439

12. Aminopeptidase
   Ala-Leu + H2O <-> L-Alanine + L-Leucine  (cytosol)
   Genes: k141_30_439

13. Aminopeptidase
   Ala-His + H2O <-> L-Alanine + L-Histidine  (cytosol)
   Genes: k141_30_439

14. Gly-Leu aminopeptidase
   Gly-Leu + H2O <-> Glycine + L-Leucine + H+  (cytosol)
   Genes: k141_30_439

15. Aminopeptidase
   Gly asn L + H2O <-> L-Asparagine + Glycine  (cytosol)
   Genes: k141_30_439

16. Aminopeptidase
   Gly asp L + H2O <-> L-Aspartate + Glycine  (cytosol)
   Genes: k141_30_439

17. Aminopeptidase
   Gly-Gln + H2O <-> L-Glutamine + Glycine  (cytosol)
   Genes: k141_30_439

18. Carbamoyl-phosphate synthase (glutamine-hydrolysing)
   2 ATP + L-Glutamine + H2O + Bicarbonate -> 2 ADP + Carbamoyl phosphate + L-Glutamate + 2 H+ + Phosphate  (cytosol)
   Genes: k141_22_361 and k141_22_362

19. Ornithine carbamoyltransferase
   Carbamoyl phosphate + Ornithine <-> L-Citrulline + H+ + Phosphate  (cytosol)
   Genes: k141_30_298

20. Aminopeptidase
   Gly glu L + H2O <-> L-Glutamate + Glycine  (cytosol)
   Genes: k141_30_439

21. Aminopeptidase
   Gly-Met + H2O <-> Glycine + L-Methionine  (cytosol)
   Genes: k141_30_439

22. Gly-Cys aminopeptidase
   Gly-Cys + H2O <-> L-Cysteine + Glycine + H+  (cytosol)
   Genes: k141_30_439

23. Gly-Phe aminopeptidase
   Gly-Phe + H2O <-> Glycine + L-Phenylalanine + H+  (cytosol)
   Genes: k141_30_439

24. Gly-Try aminopeptidase
   Gly-Tyr + H2O <-> Glycine + L-Tyrosine + H+  (cytosol)
   Genes: k141_30_439

25. Threonine phosphotransferase
   O-Phospho-L-serine + L-Threonine -> L-Serine + L-Threonine O-3-phosphate  (cytosol)
   Genes: k141_36_47

26. Aminopeptidase
   Gly pro L C7H12N2O3 + H2O -> Glycine + H+ + L-Proline  (cytosol)
   Genes: k141_30_439

27. Proline oxidase (L-proline, NADP), EC 1.5.1.2
   NADP+ + L-Proline -> 1-Pyrroline-5-carboxylate + 2 H+ + NADPH  (cytosol)
   Genes: k141_39_390

28. Aminopeptidase
   H2O + Proline-histidine-glutamine tripeptide -> L-Glutamate + L-Histidine + L-Proline  (cytosol)
   Genes: k141_30_439

29. Aminopeptidase
   H2O + Lysine-glutamine-glycine tripeptide -> L-Glutamate + Glycine + L-Lysine  (cytosol)
   Genes: k141_30_439

30. Aminopeptidase
   Glycine-glycine-glutamine tripeptide + H2O -> L-Glutamine + 2 Glycine  (cytosol)
   Genes: k141_30_439

31. Aminopeptidase
   H2O + Serine-glutamine-glycine tripeptide -> L-Glutamate + Glycine + L-Serine  (cytosol)
   Genes: k141_30_439

32. Aspartate-semialdehyde dehydrogenase
   4-Phospho-L-aspartate + NADPH + H+ <-> L-Aspartate 4-semialdehyde + NADP+ + Phosphate  (cytosol)
   Genes: k141_21_258

33. Cystathionine gamma-lyase
   O-Acetyl-L-serine + L-Homocysteine -> Acetate + L-Cystathionine + H+  (cytosol)
   Genes: k141_23_37

34. 3-dehydroquinate synthase
   2-Dehydro-3-deoxy-D-arabino-heptonate 7-phosphate -> 3-Dehydroquinate + Phosphate  (cytosol)
   Genes: k141_36_38

35. Homocitrate synthase
   Acetyl-CoA + 2-Oxoglutarate + H2O + 2 H+ -> CoA + 2 Hydroxybutane 1 2 4 tricarboxylate C7H7O7  (cytosol)
   Genes: k141_22_403

36. L-Histidinol NAD oxidoreductase
   L-Histidinol + NAD+ -> H+ + L-Histidinal + NADH  (cytosol)
   Genes: k141_21_519

37. L-Histidinal NAD oxidoreductase
   H2O + L-Histidinal + NAD+ -> 2 H+ + L-Histidine + NADH  (cytosol)
   Genes: k141_21_519

38. 5-methyltetrahydropteroyltriglutamate methyltransferase
   S-Adenosyl-L-homocysteine + H+ + 5 Methyltetrahydropteroyltri L glutamate C25H36N8O12 <-> S-Adenosyl-L-methionine + Tetrahydropteroyltri L glutamate C24H34N8O12  (cytosol)
   Genes: k141_27_64

39. Phosphoribosyl-ATP pyrophosphatase
   H2O + 1-(5-Phosphoribosyl)-ATP -> Diphosphate + 1-(5-Phosphoribosyl)-AMP + H+  (cytosol)
   Genes: k141_21_513

40. 3-phosphoshikimate 1-carboxyvinyltransferase
   Phosphoenolpyruvate + Shikimate 5-phosphate <-> 5-O-(1-Carboxyvinyl)-3-phosphoshikimate + Phosphate  (cytosol)
   Genes: k141_39_508

41. 2 oxobutanoyl coa phosphotransacetylation
   2-Methylbutanoyl-CoA + Phosphate -> 2 methylbutanoyl p + CoA  (cytosol)
   Genes: k141_21_281

42. 2 methylbutanoyl p acyl kinase
   2 methylbutanoyl p + ADP -> 2 methyl butanoic acid + ATP  (cytosol)
   Genes: k141_21_532

43. Isovaleryl coa phosphotransacetylation
   Isovaleryl-CoA + Phosphate -> CoA + Isovaleryl phosphate  (cytosol)
   Genes: k141_21_281

44. Isovaleryl p acyl kinase
   ADP + Isovaleryl phosphate -> 3 methylbutanoic acid + ATP  (cytosol)
   Genes: k141_21_532

45. Isobutyryl phosphotransacetylase
   Isobutyryl-CoA + Phosphate -> CoA + Isobutyryl phosphate  (cytosol)
   Genes: k141_21_281

46. Isobutyryl p acyl kinase
   ADP + Isobutyryl phosphate -> 2 methylpropanoic acid + ATP  (cytosol)
   Genes: k141_21_532

47. 2 methylpropanoic acid transport H symport
   2 methylpropanoic acid [cytosol] + H+ [cytosol] <-> 2 methylpropanoic acid [extracellular space] + H+ [extracellular space]

48. PUTA3, EC 1.2.1.88, 1.5.1.12
   L-Glutamate 5-semialdehyde + H2O + NAD+ -> L-Glutamate + 2 H+ + NADH  (cytosol)
   Genes: k141_39_390

49. Phosphoserine:homoserine phosphotransferase
   L-Homoserine + O-Phospho-L-serine -> O-Phospho-L-homoserine + L-Serine  (cytosol)
   Genes: k141_36_47